Pathway: Phenylalanine, tyrosine and tryptophan biosynthesis - Pseudomonas sp. CCOS 191
KEGG pathway psec00400
Organism: Pseudomonas sp. CCOS 191 (Prokaryotes > Bacteria > other Gammaproteobacteria > Pseudomonas)
Derived from the reference map by orthology, which does not show that the pathway is active here.
Class: Metabolism > Amino acid metabolism

## Shikimate pathway, phosphoenolpyruvate + erythrose-4P => chorismate (module M00022, complete in this genome)
Step 1: Phosphoenolpyruvate + D-Erythrose 4-phosphate => 2-Dehydro-3-deoxy-D-arabino-heptonate 7-phosphate. Phosphoenolpyruvate + D-Erythrose 4-phosphate + H2O <=> 2-Dehydro-3-deoxy-D-arabino-heptonate 7-phosphate + Orthophosphate (R01826, EC 2.5.1.54). Catalysed by 3-deoxy-7-phosphoheptulonate synthase: aroF2 (CCOS191_2525), DHS1 (CCOS191_3804), aroF1 (CCOS191_1789).
Step 2: 2-Dehydro-3-deoxy-D-arabino-heptonate 7-phosphate => 3-Dehydroquinate. 2-Dehydro-3-deoxy-D-arabino-heptonate 7-phosphate <=> 3-Dehydroquinate + Orthophosphate (R03083, EC 4.2.3.4). Catalysed by 3-dehydroquinate synthase: CCOS191_2553, aroB (CCOS191_0389).
Step 3: 3-Dehydroquinate <=> 3-Dehydroshikimate. 3-Dehydroquinate <=> 3-Dehydroshikimate + H2O (R03084, EC 4.2.1.10). Catalysed by 3-dehydroquinate dehydratase II: aroQ2 (CCOS191_3119), aroQ1 (CCOS191_0753).
Step 4: 3-Dehydroshikimate <=> Shikimate. Shikimate + NADP+ <=> 3-Dehydroshikimate + NADPH + H+ (R02413, EC 1.1.1.25). Catalysed by shikimate dehydrogenase: aroE1 (CCOS191_0032).
Step 5: Shikimate => Shikimate 3-phosphate. ATP + Shikimate <=> ADP + Shikimate 3-phosphate (R02412, EC 2.7.1.71). Catalysed by shikimate kinase: aroK (CCOS191_0388).
Step 6: Shikimate 3-phosphate <=> 5-O-(1-Carboxyvinyl)-3-phosphoshikimate. Phosphoenolpyruvate + Shikimate 3-phosphate <=> Orthophosphate + 5-O-(1-Carboxyvinyl)-3-phosphoshikimate (R03460, EC 2.5.1.19). Catalysed by cyclohexadieny/prephenate dehydrogenase / 3-phosphoshikimate 1-carboxyvinyltransferase: aroA (CCOS191_3880).
Step 7: 5-O-(1-Carboxyvinyl)-3-phosphoshikimate => Chorismate. 5-O-(1-Carboxyvinyl)-3-phosphoshikimate <=> Chorismate + Orthophosphate (R01714, EC 4.2.3.5). Catalysed by chorismate synthase: aroC (CCOS191_3843).

## Tryptophan biosynthesis, chorismate => tryptophan (module M00023, complete in this genome)
Step 1: Chorismate => Anthranilate. Chorismate + Ammonia <=> Anthranilate + Pyruvate + H2O (R00985, EC 4.1.3.27). Catalysed by anthranilate synthase component I: trpE (CCOS191_4905); anthranilate synthase component II: trpG (CCOS191_4903). Alternatively: Chorismate + L-Glutamine <=> Anthranilate + Pyruvate + L-Glutamate (R00986, EC 4.1.3.27). Catalysed by anthranilate synthase component I: trpE; anthranilate synthase component II: trpG.
Step 2: Anthranilate <=> N-(5-Phospho-D-ribosyl)anthranilate. N-(5-Phospho-D-ribosyl)anthranilate + Diphosphate <=> Anthranilate + 5-Phospho-alpha-D-ribose 1-diphosphate (R01073, EC 2.4.2.18). Catalysed by anthranilate phosphoribosyltransferase: trpD (CCOS191_4902).
Step 3: N-(5-Phospho-D-ribosyl)anthranilate <=> 1-(2-Carboxyphenylamino)-1-deoxy-D-ribulose 5-phosphate (R03509, EC 5.3.1.24). Catalysed by phosphoribosylanthranilate isomerase: trpF (CCOS191_3641).
Step 4: 1-(2-Carboxyphenylamino)-1-deoxy-D-ribulose 5-phosphate <=> Indoleglycerol phosphate. 1-(2-Carboxyphenylamino)-1-deoxy-D-ribulose 5-phosphate <=> Indoleglycerol phosphate + CO2 + H2O (R03508, EC 4.1.1.48). Catalysed by indole-3-glycerol phosphate synthase: trpC (CCOS191_4901).
Step 5: Indoleglycerol phosphate <=> L-Tryptophan. L-Serine + Indoleglycerol phosphate <=> L-Tryptophan + D-Glyceraldehyde 3-phosphate + H2O (R02722, EC 4.2.1.20). Catalysed by tryptophan synthase alpha chain: trpA (CCOS191_0038); tryptophan synthase beta chain: trpB (CCOS191_0039).

## Phenylalanine biosynthesis, chorismate => phenylpyruvate => phenylalanine (module M00024, complete in this genome)
Step 1: Chorismate <=> Prephenate (R01715, EC 5.4.99.5). Catalysed by chorismate mutase: CCOS191_0438; chorismate mutase / prephenate dehydratase: pheA (CCOS191_3881).
Step 2: Prephenate => Phenylpyruvate. Prephenate <=> Phenylpyruvate + H2O + CO2 (R01373, EC 4.2.1.51). Catalysed by chorismate mutase / prephenate dehydratase: pheA.
Step 3: Phenylpyruvate <=> L-Phenylalanine. L-Phenylalanine + 2-Oxoglutarate <=> Phenylpyruvate + L-Glutamate (R00694, EC 2.6.1.1, 2.6.1.57, 2.6.1.9). Catalysed by aspartate aminotransferase: phhC (CCOS191_1423); histidinol-phosphate aminotransferase: hisC (CCOS191_4320); aromatic-amino-acid transaminase: tyrB (CCOS191_2795), aspC (CCOS191_1546).

## Tyrosine biosynthesis, chorismate => arogenate => tyrosine (module M00040, complete in this genome)
Step 1: Chorismate <=> Prephenate. Reaction R01715 (CCOS191_0438, pheA), as in step 1 of module M00024.
Step 2: Prephenate => L-Arogenate. Oxaloacetate + L-Arogenate <=> L-Aspartate + Prephenate (R01731, EC 2.6.1.57). Catalysed by aromatic-amino-acid transaminase: tyrB, aspC.
Step 3: L-Arogenate => L-Tyrosine. L-Arogenate + NAD+ <=> L-Tyrosine + CO2 + NADH + H+ (R00732, EC 1.3.1.43). Catalysed by cyclohexadieny/prephenate dehydrogenase / 3-phosphoshikimate 1-carboxyvinyltransferase: aroA.

## Tyrosine biosynthesis, chorismate => HPP => tyrosine (module M00025, partly present)
Step 1: Chorismate <=> Prephenate. Reaction R01715 (CCOS191_0438, pheA), as in step 1 of module M00024.
Step 2: Prephenate <=> 3-(4-Hydroxyphenyl)pyruvate. Prephenate + NAD+ <=> 3-(4-Hydroxyphenyl)pyruvate + CO2 + NADH + H+ (R01728, EC 1.3.1.12). Catalysed by cyclohexadieny/prephenate dehydrogenase / 3-phosphoshikimate 1-carboxyvinyltransferase: aroA.
Step 3: 3-(4-Hydroxyphenyl)pyruvate <=> L-Tyrosine. L-Tyrosine + 2-Oxoglutarate <=> 3-(4-Hydroxyphenyl)pyruvate + L-Glutamate (R00734, EC 2.6.1.1, 2.6.1.57, 2.6.1.9). Catalysed by aspartate aminotransferase: phhC; histidinol-phosphate aminotransferase: hisC; aromatic-amino-acid transaminase: tyrB, aspC.

## Further reactions
* L-Arogenate => L-Phenylalanine. L-Arogenate <=> L-Phenylalanine + H2O + CO2 (R00691, EC 4.2.1.51). Catalysed by chorismate mutase / prephenate dehydratase: pheA.
* 3-Dehydroshikimate => 3,4-Dihydroxybenzoate. 3-Dehydroshikimate <=> 3,4-Dihydroxybenzoate + H2O (R01627, EC 4.2.1.118). Catalysed by 3-dehydroshikimate dehydratase: CCOS191_3122.
* Shikimate <=> 3-Dehydroshikimate. Shikimate + PQQ <=> 3-Dehydroshikimate + PQQH2 (R02415, EC 1.1.5.8). Catalysed by quinate dehydrogenase (quinone): qumA (CCOS191_2952).
* Shikimate <=> 3-Dehydroshikimate. Shikimate + NAD+ <=> 3-Dehydroshikimate + NADH + H+ (R06847, EC 1.1.1.24). Catalysed by quinate/shikimate dehydrogenase (NAD+): aroE2 (CCOS191_3120).
* Indoleglycerol phosphate <=> Indole. Indoleglycerol phosphate <=> Indole + D-Glyceraldehyde 3-phosphate (R02340, EC 4.2.1.20). Catalysed by tryptophan synthase alpha chain: trpA; tryptophan synthase beta chain: trpB.
* Indole => L-Tryptophan. L-Serine + Indole <=> L-Tryptophan + H2O (R00674, EC 4.2.1.20). Catalysed by tryptophan synthase alpha chain: trpA; tryptophan synthase beta chain: trpB.
* L-Phenylalanine => L-Tyrosine. Tetrahydrobiopterin + L-Phenylalanine + Oxygen <=> Dihydrobiopterin + L-Tyrosine + H2O (R01795, EC 1.14.16.1). Catalysed by phenylalanine-4-hydroxylase: phhA (CCOS191_1425).
* Quinate <=> 3-Dehydroquinate. Quinate + NAD+ <=> 3-Dehydroquinate + NADH + H+ (R01872, EC 1.1.1.24). Catalysed by quinate/shikimate dehydrogenase (NAD+): aroE2.
* Quinate <=> 3-Dehydroquinate. Quinate + PQQ <=> PQQH2 + 3-Dehydroquinate (R01873, EC 1.1.5.8). Catalysed by quinate dehydrogenase (quinone): qumA.

## Compounds on the reference map, across all species
Phosphoenolpyruvate; L-Tryptophan; L-Phenylalanine; L-Tyrosine; Anthranilate; 5-Phospho-alpha-D-ribose 1-diphosphate; Phenylpyruvate; 3,4-Dihydroxybenzoate; Chorismate; Prephenate; D-Erythrose 4-phosphate; Quinate; D-Fructose 1,6-bisphosphate; L-Aspartate 4-semialdehyde; Indole; Shikimate; 3-Hydroxybenzoate; L-Arogenate; 3-Dehydroquinate; D-Fructose 1-phosphate; 3-(4-Hydroxyphenyl)pyruvate; 5-O-(1-Carboxyvinyl)-3-phosphoshikimate; 1-(2-Carboxyphenylamino)-1-deoxy-D-ribulose 5-phosphate; 3-Dehydroshikimate; Shikimate 3-phosphate; Indoleglycerol phosphate; N-(5-Phospho-D-ribosyl)anthranilate; 2-Dehydro-3-deoxy-D-arabino-heptonate 7-phosphate; 6-Deoxy-5-ketofructose 1-phosphate; 2-Amino-3,7-dideoxy-D-threo-hept-6-ulosonic acid; L-Homophenylalanine; 2-Oxo-4-phenylbutyric acid; 2-Benzylmalic acid; 3-Benzylmalic acid; (4R,5R)-4,5-Dihydroxycyclohexa-1(6),2-diene-1-carboxylate

## Modules complete in this genome
* Shikimate pathway, phosphoenolpyruvate + erythrose-4P => chorismate (M00022)
* Tryptophan biosynthesis, chorismate => tryptophan (M00023)
* Phenylalanine biosynthesis, chorismate => phenylpyruvate => phenylalanine (M00024)
* Tyrosine biosynthesis, chorismate => arogenate => tyrosine (M00040)

## Related pathways
* Glycolysis / Gluconeogenesis; Pentose phosphate pathway; Ubiquinone and other terpenoid-quinone biosynthesis; Tyrosine metabolism; Phenylalanine metabolism; Benzoate degradation; Tryptophan metabolism; Carbon fixation by Calvin cycle; Folate biosynthesis; Biosynthesis of siderophore group nonribosomal peptides
